A KEGG organism pathway
Organism: Promicromonospora sp. Populi (Prokaryotes > Bacteria > Actinomycetota > Promicromonospora)
Derived from the reference map by orthology, which does not show that the pathway is active here.
Only part of this genome's gene assignments is listed here.

[Reaction sequence 1]
1) D-Glucose 1-phosphate => dTDP-glucose. dTTP + D-Glucose 1-phosphate <=> Diphosphate + dTDP-glucose (R02328, EC 2.7.7.24). Catalysed by glucose-1-phosphate thymidylyltransferase: rfbA (AB1046_22290).
2) dTDP-glucose => dTDP-4-oxo-6-deoxy-D-glucose. dTDP-glucose <=> dTDP-4-oxo-6-deoxy-D-glucose + H2O (R06513, EC 4.2.1.46). Catalysed by dTDP-glucose 4,6-dehydratase: rfbB (AB1046_22275).
3) dTDP-4-oxo-6-deoxy-D-glucose <=> dTDP-4-dehydro-beta-L-rhamnose (R06514, EC 5.1.3.13). Catalysed by dTDP-4-dehydrorhamnose 3,5-epimerase: rfbC (AB1046_22280).
4) dTDP-4-dehydro-beta-L-rhamnose => dTDP-L-rhamnose. dTDP-L-rhamnose + NADP+ <=> dTDP-4-dehydro-beta-L-rhamnose + NADPH + H+ (R02777, EC 1.1.1.133). Catalysed by dTDP-4-dehydrorhamnose reductase: rfbD (AB1046_22285).

[Reaction sequence 2 (genes listed for only part of it)]
1) D-Fructose 6-phosphate => D-Glucosamine 6-phosphate. Reaction R00768.
2) D-Glucosamine 6-phosphate => alpha-D-Glucosamine 1-phosphate. alpha-D-Glucosamine 1-phosphate <=> D-Glucosamine 6-phosphate (R02060, EC 5.4.2.10). Catalysed by phosphoglucosamine mutase: glmM (AB1046_19990).
3) alpha-D-Glucosamine 1-phosphate => N-Acetyl-alpha-D-glucosamine 1-phosphate. Acetyl-CoA + alpha-D-Glucosamine 1-phosphate <=> CoA + N-Acetyl-alpha-D-glucosamine 1-phosphate (R05332, EC 2.3.1.157). Catalysed by bifunctional UDP-N-acetylglucosamine pyrophosphorylase / glucosamine-1-phosphate N-acetyltransferase: glmU (AB1046_13120).
4) N-Acetyl-alpha-D-glucosamine 1-phosphate => UDP-N-acetyl-alpha-D-glucosamine. UTP + N-Acetyl-alpha-D-glucosamine 1-phosphate <=> Diphosphate + UDP-N-acetyl-alpha-D-glucosamine (R00416, EC 2.7.7.23). Catalysed by bifunctional UDP-N-acetylglucosamine pyrophosphorylase / glucosamine-1-phosphate N-acetyltransferase: glmU.

[Reaction sequence 3 (genes listed for only part of it)]
1) D-Fructose 6-phosphate <=> D-Mannose 6-phosphate. D-Mannose 6-phosphate <=> D-Fructose 6-phosphate (R00772, EC 5.3.1.8). Catalysed by mannose-6-phosphate isomerase: manA (AB1046_12480).
2) D-Mannose 6-phosphate <=> D-Mannose 1-phosphate (R01818, EC 5.4.2.8). Catalysed by phosphomannomutase: AB1046_22390.
3) D-Mannose 1-phosphate => GDP-mannose. Reaction R00885.

[Further reactions]
- alpha-D-Glucose 6-phosphate => D-Glucose 1-phosphate. D-Glucose 1-phosphate <=> alpha-D-Glucose 6-phosphate (R00959, EC 5.4.2.2). Catalysed by phosphoglucomutase: pgm (AB1046_15685).
- alpha-D-Galactose => alpha-D-Galactose 1-phosphate. ATP + alpha-D-Galactose <=> ADP + alpha-D-Galactose 1-phosphate (R01092, EC 2.7.1.6). Catalysed by galactokinase: galK (AB1046_20710).
- UDP-N-acetyl-alpha-D-glucosamine <=> UDP-N-acetyl-D-mannosamine (R00420, EC 5.1.3.14). Catalysed by UDP-N-acetylglucosamine 2-epimerase (non-hydrolysing): wecB (AB1046_22360).
- UDP-glucose <=> UDP-alpha-D-galactose (R00291, EC 5.1.3.2). Catalysed by UDP-glucose 4-epimerase: galE (AB1046_04410).
- D-Glucose 1-phosphate => ADP-glucose. ATP + D-Glucose 1-phosphate <=> Diphosphate + ADP-glucose (R00948, EC 2.7.7.27). Catalysed by glucose-1-phosphate adenylyltransferase: glgC (AB1046_02995).
- alpha-D-Glucose 6-phosphate <=> D-Fructose 6-phosphate (R13199, EC 5.3.1.9). Catalysed by glucose-6-phosphate isomerase: pgi (AB1046_15315).

The pathway described above: Biosynthesis of nucleotide sugars - Promicromonospora sp. Populi
KEGG pathway prou01250
Class: Pathway map

[Modules complete in this genome]
- UDP-Glc biosynthesis, Glc => UDP-Glc (M00549)
- dTDP-L-Rha biosynthesis, Glc-1P => dTDP-L-Rha (M00793)
- UDP-GlcNAc biosynthesis, prokaryotes, Fru-6P => UDP-GlcNAc (M00909)
- UDP-MurNAc biosynthesis, Fru-6P => UDP-MurNAc (M00995)
- UDP-ManNAcA biosynthesis, UDP-GlcNAc => UDP-ManNAcA (M01014)
- GDP-Man biosynthesis, Fru-6P => GDP-Man (M01000)
